AGORA2 Escherichia coli 2362 75: Pentose phosphate pathway
Organism: Escherichia coli 2362 75
31 reactions and 49 genes.

1. 5-dehydro-D-gluconate reductase (5DGLCNR), EC 1.1.1.69
   5-Dehydro-D-gluconate + H+ + NADPH <-> D-gluconate + NADP+  (cytosol)
   Genes: EC236275_RS15825 or WP_000998695.1

2. Gluconate dehydratase (GLCND), EC 4.2.1.39
   D-gluconate -> 2-Dehydro-3-deoxy-D-gluconate + H2O  (cytosol)
   Genes: WP_001273783.1

3. gluconokinase (GNK), EC 2.7.1.12
   ATP + D-gluconate -> 6-Phospho-D-gluconate + ADP + H+  (cytosol)
   Genes: (WP_000108320.1 or EC236275_RS15835 or EC236275_RS05690) or (EC236275_RS15835 or WP_000108320.1 or EC236275_RS05690)

4. 6-phosphogluconate dehydratase (EDD), EC 4.2.1.12
   6-Phospho-D-gluconate -> 2-Dehydro-3-deoxy-D-gluconate 6-phosphate + H2O  (cytosol)
   Genes: 670897.3.2735_2.peg

5. 2-dehydro-3-deoxy-phosphogluconate aldolase (EDA), EC 4.1.2.14
   2-Dehydro-3-deoxy-D-gluconate 6-phosphate -> Glyceraldehyde 3-phosphate + Pyruvate  (cytosol)

6. 2-Deoxy-D-ribose-5-phosphate acetaldehyde-lyase (DRPAr), EC 4.1.2.4
   2-deoxy-D-ribose 5-phosphate(2-) <-> Acetaldehyde + Glyceraldehyde 3-phosphate  (cytosol)
   Genes: EC236275_RS15355

7. Transaldolase (TALA), EC 2.2.1.2
   Glyceraldehyde 3-phosphate + Sedoheptulose 7-phosphate <-> D-Erythrose 4-phosphate + D-Fructose 6-phosphate  (cytosol)
   Genes: 670897.3.1821_41.peg or 670897.3.3424_41.peg

8. Sedoheptulose 1,7-bisphosphate D-glyceraldehyde-3-phosphate-lyase (FBA3), EC 4.1.2.13
   Sedoheptulose 1,7-bisphosphate <-> Dihydroxyacetone phosphate + D-Erythrose 4-phosphate  (cytosol)
   Genes: EC236275_RS21075 or EC236275_RS09710 or WP_000440775.1

9. Transketolase (TKT2), EC 2.2.1.1
   D-Erythrose 4-phosphate + D-xylulose 5-phosphate(2-) <-> D-Fructose 6-phosphate + Glyceraldehyde 3-phosphate  (cytosol)
   Genes: 670897.3.3425_42.peg or 670897.3.5082_42.peg or 670897.3.528_42.peg

10. D-xylulose-5-phosphate:thiamin diphosphate glycolaldehydetransferase (TDPGAT)
   H+ + Thiamine diphosphate + D-xylulose 5-phosphate(2-) <-> alpha,beta-Dihydroxyethyl-ThDP + Glyceraldehyde 3-phosphate  (cytosol)
   Genes: WP_000006814.1

11. Transketolase (TKT1), EC 2.2.1.1
   alpha-D-Ribose 5-phosphate + D-xylulose 5-phosphate(2-) <-> Glyceraldehyde 3-phosphate + Sedoheptulose 7-phosphate  (cytosol)
   Genes: 670897.3.3425_42.peg or 670897.3.5082_42.peg or 670897.3.528_42.peg

12. ATPSedoheptulose 7-phosphate 1-phosphotransferase (PFK_3), EC 2.7.1.11
   ATP + Sedoheptulose 7-phosphate -> ADP + H+ + Sedoheptulose 1,7-bisphosphate  (cytosol)
   Genes: EC236275_RS00860

13. Phosphogluconate Dehydrogenase (GND), EC 1.1.1.351, 1.1.1.44
   6-Phospho-D-gluconate + NADP+ -> CO2 + NADPH + D-ribulose 5-phosphate(2-)  (cytosol)
   Genes: 670897.3.2944_18.peg

14. Ribulose 5-Phosphate 3-Epimerase (RPE), EC 5.1.3.1
   D-ribulose 5-phosphate(2-) <-> D-xylulose 5-phosphate(2-)  (cytosol)
   Genes: EC236275_RS05440 or WP_000816280.1

15. Ribose-5-Phosphate Isomerase (RPI), EC 5.3.1.6
   alpha-D-Ribose 5-phosphate <-> D-ribulose 5-phosphate(2-)  (cytosol)
   Genes: 670897.3.1408_40.peg

16. Deoxyribokinase (DRBK), EC 2.7.1.15
   ATP + 2-deoxy-D-ribose -> 2-deoxy-D-ribose 5-phosphate(2-) + ADP + H+  (cytosol)
   Genes: EC236275_RS07510 or EC236275_RS14950 or WP_000196715.1 or WP_000285497.1 or WP_001339851.1

17. 2-Deoxy-D-Ribose 1-Phosphate 1, 5-Phosphomutase Ec:5.4.2.7 (r0570)
   2-Deoxy-D-ribose 1-phosphate <-> 2-deoxy-D-ribose 5-phosphate(2-)  (cytosol)
   Genes: (WP_000816471.1 or EC236275_RS15345 or WP_000090650.1) or EC236275_RS16585

18. glucose 6-phosphate dehydrogenase (G6PDH2)
   D-Glucose 6-phosphate + NADP+ -> 6-phospho-D-glucono-1,5-lactone + H+ + NADPH  (cytosol)
   Genes: EC236275_RS11030 or WP_000301727.1

19. 6-Phosphogluconolactonase (PGL), EC 3.1.1.31
   6-phospho-D-glucono-1,5-lactone + H2O -> 6-Phospho-D-gluconate + H+  (cytosol)
   Genes: 670897.3.914_32.peg

20. Glucose dehydrogenase (ubiquinone-8 as acceptor), periplasmatic (GLCDepp)
   D-glucose [periplasm] + H2O [periplasm] + Ubiquinone-8 [cytosol] -> D-gluconate [periplasm] + H+ [periplasm] + Ubiquinol-8 [cytosol]

21. beta-D-Glucose:quinone 1-oxoreductase (menaquinone) (GNOXmq)
   beta D-glucose + Menaquinone 8 <-> Gluconolactone + Menaquinol 8  (cytosol)
   Genes: 670897.3.1943_17.peg

22. beta-D-Glucose:quinone 1-oxoreductase (ubiquinone), irreversible (GNOXuqi)
   beta D-glucose + Ubiquinone-8 -> Gluconolactone + Ubiquinol-8  (cytosol)
   Genes: 670897.3.1943_17.peg

23. ATP:Sedoheptulose 1-Phosphotransferase (HMR_9800), EC 2.7.1.3
   Sedoheptulose + ATP <-> Sedoheptulose 1-phosphate + ADP + H+  (cytosol)
   Genes: EC236275_RS18540

24. L-idonate 5-dehydrogenase (IDOND), EC 1.1.1.264
   5-Dehydro-D-gluconate + H+ + NADH <-> L-Idonate + NAD+  (cytosol)
   Genes: (EC236275_RS15830 or WP_001197411.1) or (WP_001197411.1 or EC236275_RS15830)

25. L-indonate 5-dehydrogenase (NADP) (IDOND2), EC 1.1.1.264
   5-Dehydro-D-gluconate + H+ + NADPH -> L-Idonate + NADP+  (cytosol)
   Genes: (WP_001197411.1 or EC236275_RS15830) or (EC236275_RS15830 or WP_001197411.1)

26. Phosphopentomutase (PPM), EC 5.4.2.-, 5.4.2.2, 5.4.2.7
   alpha-D-Ribose 1-phosphate <-> alpha-D-Ribose 5-phosphate  (cytosol)
   Genes: (WP_000090650.1 or EC236275_RS15345 or WP_000816471.1) or (EC236275_RS12440 or WP_000775765.1) or EC236275_RS16585

27. Phosphoribosylpyrophosphate Synthetase (PRPPS), EC 2.7.6.1
   ATP + alpha-D-Ribose 5-phosphate <-> AMP + H+ + 5-Phospho-alpha-D-ribose 1-diphosphate  (cytosol)
   Genes: (WP_001298109.1 or EC236275_RS13810) or WP_000226819.1

28. Ribokinase (RBK), EC 2.7.1.15
   ATP + D-ribose -> ADP + H+ + alpha-D-Ribose 5-phosphate  (cytosol)
   Genes: WP_001339851.1 or WP_000285497.1 or WP_000196715.1 or EC236275_RS14950 or EC236275_RS07510

29. D-Ribulokinase (RBK_D), EC 2.7.1.47
   ATP + D-ribulose -> ADP + H+ + D-ribulose 5-phosphate(2-)  (cytosol)
   Genes: (EC236275_RS14960 or WP_000951866.1) or (EC236275_RS09675 or WP_001195612.1)

30. L-ribulokinase (L-ribulose) (RBK_L1), EC 2.7.1.16
   ATP + L-Ribulose -> ADP + H+ + L-Ribulose 5-phosphate  (cytosol)
   Genes: WP_000951866.1 or EC236275_RS14960

31. Xylulokinase (XYLK), EC 2.7.1.17
   ATP + D-xylulose -> ADP + H+ + D-xylulose 5-phosphate(2-)  (cytosol)
   Genes: EC236275_RS09780 or EC236275_RS06360